Selenocompound metabolism in Streptococcus pyogenes NZ131
Subsystem of 471876.6 (emmamglass/Bacterial_Pathogens_GENRE_Database), a genome-scale metabolic model of Streptococcus pyogenes NZ131. It holds 7 reactions and 17 genes.
The model file names no subsystems; reactions are grouped by the subsystem or pathway that their identifiers have in BiGG, VMH, KEGG or MetaCyc, so a group may be only a fragment of its pathway.
Identifiers like spg:SpyM3_1395 are KEGG genes, often of other species, which seem to stand in for this genome's matching genes.

- Selenite + 3 NADPH + 4 H+ ⇌ Selenide + 3 H2O + 3 NADP in the cytosol. Hydrogen selenide:NADP+ oxidoreductase (EC 1.8.1.-, 1.8.1.9), encoded by spg:SpyM3_1395 or sphz:E3D81_00260 or taci:TDSAC_0959 or bprc:D521_1445 or mhad:B586_16720.
- Selenocysteine + AH2 ⇌ L-Alanine + Selenide + A in the cytosol. CHLREDRAFT_179884 aminotransferase-like protein [SP:A8JGE3_CHLRE] (EC 4.4.1.16), encoded by cuj:CUL131002_1183c or rvi:RVIR1_05940 or soz:Spy49_0244.
- Methylselenic acid + 2 NADPH + 3 H+ ⇌ Methaneselenol + 2 H2O + 2 NADP in the cytosol. methaneselenol:NADP+ oxidoreductase (EC 1.8.1.9), encoded by spg:SpyM3_1395 or sphz:E3D81_00260 or taci:TDSAC_0959 or bprc:D521_1445 or mhad:B586_16720.
- Selenocystathionine + H2O ⇌ Selenohomocysteine + NH3 + Pyruvate in the cytosol. Selenocystathionine L-homocysteine-lyase (deaminating) (EC 4.4.1.8), encoded by spi:MGAS10750_Spy0152 or fia:NA23_01565.
- 5-Methyltetrahydropteroyltri-L-glutamate + Selenohomocysteine ⇌ Tetrahydropteroyltri-L-glutamate + Selenomethionine in the cytosol. 5-methyltetrahydropteroyltri-L-glutamate:L-selenohomocysteine Se-methyltransferase (EC 2.1.1.13, 2.1.1.14), encoded by daa:AKL17_2636.
- ATP + 2 H+ + Selenomethionine + tRNA(Met) ⇌ Selenomethionyl-tRNA(Met) + PPi + AMP in the cytosol. Selenomethionine:tRNAMet ligase (AMP-forming) (EC 6.1.1.10), encoded by soz:Spy49_0338.
- Selenate + ATP ⇌ PPi + Adenylylselenate in the cytosol. ATP:selenate adenylyltransferase (EC 2.7.7.4), encoded by fer:FNB15_04195 or gur:Gura_3828 or rpe:RPE_1761 or bvl:BF3285c1_0489 or cfm:BJL90_12025.

Genes: spg:SpyM3_1395, sphz:E3D81_00260, taci:TDSAC_0959, bprc:D521_1445, mhad:B586_16720, spi:MGAS10750_Spy0152, fia:NA23_01565, cuj:CUL131002_1183c, rvi:RVIR1_05940, soz:Spy49_0244, fer:FNB15_04195, gur:Gura_3828, rpe:RPE_1761, bvl:BF3285c1_0489, cfm:BJL90_12025, daa:AKL17_2636, soz:Spy49_0338